Cardiolipin Biosynthesis CL(10:0/12:0/i-14:0/25:0) (PW178517)

Organism: Homo sapiens
Category: Metabolic

Reactions among these elements:
1. Dihydroxyacetone phosphate + NADH => Glycerol 3-phosphate + NAD; enzyme: Glycerol-3-phosphate dehydrogenase [NAD(+)], cytoplasmic (GPD1)
2. Decanoyl-CoA + Glycerol 3-phosphate => Coenzyme A + LysoPA(10:0/0:0); enzyme: Glycerol-3-phosphate acyltransferase (GPAM), glycerol-3-phosphate acyltransferase
3. LysoPA(10:0/0:0) + Lauroyl-CoA => Coenzyme A + PA(10:0/12:0); enzyme: 1-Acyl-sn-glycerol-3-phosphate acyltransferase epsilon

Proteins:
Glycerol-3-phosphate dehydrogenase [NAD(+)], cytoplasmic (GPD1, P21695); 1-Acyl-sn-glycerol-3-phosphate acyltransferase epsilon (AGPAT5, Q9NUQ2); Phosphatidate cytidylyltransferase 2 (CDS2, O95674); CDP-diacylglycerol--glycerol-3-phosphate 3-phosphatidyltransferase, mitochondrial (PGS1, Q32NB8); Phosphatidylglycerophosphatase and protein-tyrosine phosphatase 1 (PTPMT1, Q8WUK0); Cardiolipin synthase (CRLS1, Q9UJA2); Glycerol-3-phosphate acyltransferase

Genes in the diagram:
GPAM

Metabolites:
CDP-DG(10:0/12:0); Coenzyme A; Cytidine monophosphate; Cytidine triphosphate; Decanoyl-CoA; Dihydroxyacetone phosphate; Glycerol 3-phosphate; Hydrogen Ion; Lauroyl-CoA; LysoPA(10:0/0:0); NAD; NADH; PA(10:0/12:0); PG(16:0/16:0); PGP(10:0/12:0); Phosphate; Pyrophosphate; Water

Summary:
Cardiolipin (CL) is an important component of the inner mitochondrial membrane where it constitutes about 20% of the total lipid composition. It is essential for the optimal function of numerous enzymes that are involved in mitochondrial energy metabolism (Wikipedia). Cardiolipin biosynthesis occurs mainly in the mitochondria, but there also exists an alternative synthesis route for CDP-diacylglycerol that takes place in the endoplasmic reticulum. This second route may supplement this pathway. All membrane-localized enzymes are coloured dark green in the image. First, dihydroxyacetone phosphate (or glycerone phosphate) from glycolysis is used by the cytosolic enzyme glycerol-3-phosphate dehydrogenase [NAD(+)] to synthesize sn-glycerol 3-phosphate. Second, the mitochondrial outer membrane enzyme glycerol-3-phosphate acyltransferase esterifies an acyl-group to the sn-1 position of sn-glycerol 3-phosphate to form 1-acyl-sn-glycerol 3-phosphate (lysophosphatidic acid or LPA). Third, the enzyme 1-acyl-sn-glycerol-3-phosphate acyltransferase converts LPA into phosphatidic acid (PA or 1,2-diacyl-sn-glycerol 3-phosphate) by esterifying an acyl-group to the sn-2 position of the glycerol backbone. PA is then transferred to the inner mitochondrial membrane to continue cardiolipin synthesis. Fourth, magnesium-dependent phosphatidate cytidylyltransferase catalyzes the conversion of PA into CDP-diacylglycerol. Fifth, CDP-diacylglycerol--glycerol-3-phosphate 3-phosphatidyltransferase synthesizes phosphatidylglycerophosphate (PGP). Sixth, phosphatidylglycerophosphatase and protein-tyrosine phosphatase dephosphorylates PGP to form phosphatidylglycerol (PG). Last, cardiolipin synthase catalyzes the synthesis of cardiolipin by transferring a phosphatidyl group from a second CDP-diacylglycerol to PG. It requires a divalent metal cation cofactor.

References:
PMID 16678169, PMID 21173190, PMID 22409430, PMID 16460752